Cardiolipin Biosynthesis CL(i-12:0/i-20:0/a-21:0/i-21:0) (SMP0053733, PW054641)

Organism: Homo sapiens
Category: Disease

Description
Cardiolipin (CL) is an important component of the inner mitochondrial membrane where it constitutes about 20% of the total lipid composition. It is essential for the optimal function of numerous enzymes that are involved in mitochondrial energy metabolism. (Wikipedia) Cardiolipin biosynthesis occurs mainly in the mitochondria, but there also exists an alternative synthesis route for CDP-diacylglycerol that takes place in the endoplasmic reticulum. This second route may supplement this pathway. All membrane-localized enzymes are coloured dark green in the image. First, dihydroxyacetone phosphate (or glycerone phosphate) from glycolysis is used by the cytosolic enzyme glycerol-3-phosphate dehydrogenase [NAD(+)] to synthesize sn-glycerol 3-phosphate. Second, the mitochondrial outer membrane enzyme glycerol-3-phosphate acyltransferase esterifies an acyl-group to the sn-1 position of sn-glycerol 3-phosphate to form 1-acyl-sn-glycerol 3-phosphate (lysophosphatidic acid or LPA). Third, the enzyme 1-acyl-sn-glycerol-3-phosphate acyltransferase converts LPA into phosphatidic acid (PA or 1,2-diacyl-sn-glycerol 3-phosphate) by esterifying an acyl-group to the sn-2 position of the glycerol backbone. PA is then transferred to the inner mitochondrial membrane to continue cardiolipin synthesis. Fourth, magnesium-dependent phosphatidate cytidylyltransferase catalyzes the conversion of PA into CDP-diacylglycerol. Fifth, CDP-diacylglycerol--glycerol-3-phosphate 3-phosphatidyltransferase synthesizes phosphatidylglycerophosphate (PGP). Sixth, phosphatidylglycerophosphatase and protein-tyrosine phosphatase dephosphorylates PGP to form phosphatidylglycerol (PG). Last, cardiolipin synthase catalyzes the synthesis of cardiolipin by transferring a phosphatidyl group from a second CDP-diacylglycerol to PG. It requires a divalent metal cation cofactor. Newly synthesized cardiolipins undergo remodeling, a process carried out by the enzyme tafazzin. A mutated tafazzin gene disrupts this post-synthetic remodeling and causes Barth syndrome (BTHS), an X-linked human disease (PMID: 16973164). BTHS patients seem to lack acyl specificity and consequently, many potential cardiolipin species can exist (PMID: 16226238).

Reactions and transport
1. NADH + Dihydroxyacetone phosphate + Hydrogen Ion => NAD + Glycerol 3-phosphate; enzyme: Glycerol-3-phosphate dehydrogenase [NAD(+)], cytoplasmic (GPD1)
2. Isododecanoyl-CoA + Glycerol 3-phosphate => Coenzyme A + LPA(i-12:0/0:0); enzyme: Glycerol-3-phosphate acyltransferase 1, mitochondrial (GPAM)
3. LPA(i-12:0/0:0) + Isoeicosanoyl-CoA => Coenzyme A + PA(i-12:0/i-20:0); enzyme: 1-acyl-sn-glycerol-3-phosphate acyltransferase epsilon (AGPAT5)
4. Cytidine triphosphate + PA(i-12:0/i-20:0) => CDP-DG(i-12:0/i-20:0) + Pyrophosphate; enzyme: Phosphatidate cytidylyltransferase 2 (CDS2); EC 2.7.7.41
5. CDP-DG(i-12:0/i-20:0) + Glycerol 3-phosphate => Cytidine monophosphate + PGP(i-12:0/i-20:0); enzyme: CDP-diacylglycerol--glycerol-3-phosphate 3-phosphatidyltransferase, mitochondrial (PGS1); EC 2.7.8.5
6. Water + PGP(i-12:0/i-20:0) => Phosphate + PG(i-12:0/i-20:0); enzyme: Phosphatidylglycerophosphatase and protein-tyrosine phosphatase 1 (PTPMT1)
7. CDP-DG(a-21:0/i-21:0) + PG(i-12:0/i-20:0) => Cytidine monophosphate + CL(i-12:0/i-20:0/a-21:0/i-21:0); enzyme: Cardiolipin synthase (CRLS1)

Linked pathways
Glycolysis via Dihydroxyacetone phosphate

Proteins
Phosphatidate cytidylyltransferase 2 (CDS2, O95674); Cardiolipin synthase (CRLS1, Q9UJA2); CDP-diacylglycerol--glycerol-3-phosphate 3-phosphatidyltransferase, mitochondrial (PGS1, Q32NB8); Glycerol-3-phosphate acyltransferase 1, mitochondrial (GPAM, Q9HCL2); Glycerol-3-phosphate dehydrogenase [NAD(+)], cytoplasmic (GPD1, P21695); Phosphatidylglycerophosphatase and protein-tyrosine phosphatase 1 (PTPMT1, Q8WUK0); 1-acyl-sn-glycerol-3-phosphate acyltransferase epsilon (AGPAT5, Q9NUQ2)

Metabolites
CDP-DG(a-21:0/i-21:0); CDP-DG(i-12:0/i-20:0); CL(i-12:0/i-20:0/a-21:0/i-21:0); Coenzyme A; Cytidine monophosphate; Cytidine triphosphate; Dihydroxyacetone phosphate; Glycerol 3-phosphate; Hydrogen Ion; Isododecanoyl-CoA; Isoeicosanoyl-CoA; LPA(i-12:0/0:0); NAD; NADH; PA(i-12:0/i-20:0); PG(i-12:0/i-20:0); PGP(i-12:0/i-20:0); Phosphate; Pyrophosphate; Water

References
PMID 16678169, PMID 21173190, PMID 22409430, PMID 18238778, PMID 16460752, PMID 24549054, PMID 7772607, PMID 14702039, PMID 17974005